pyrimidine deoxyribonucleosides salvage in an organism or community that the file does not name
Subsystem of MGYG000308428.gff (ParkinsonLab/ChickenGIT_modeling), a genome-scale metabolic model of an organism or community that the file does not name. It holds 3 reactions and 1 gene.

- ATP + Adenosine -> H+ + ADP + AMP in the cytosol. ATP:adenosine 5'-phosphotransferase (EC 2.7.1.74), encoded by MGYG000308428_64_7989_7378.
- ATP + Deoxycytidine -> H+ + ADP + dCMP in the cytosol. ATP:deoxycitidine 5'-phosphotransferase (EC 2.7.1.74), encoded by MGYG000308428_64_7989_7378.
- Deoxycytidine + NTP -> H+ + dCMP + NDP in the cytosol. NTP:deoxycitidine 5'-phosphotransferase (EC 2.7.1.74), encoded by MGYG000308428_64_7989_7378.